SRR9275104.asm1 (Gibbons-Lab/2021_microbiome_course_data): Fatty acid synthesis
Organism: an organism or community that the file does not name
4 reactions and 1 gene.
The model file names no subsystems; reactions are grouped by the subsystem or pathway that their identifiers have in BiGG, VMH, KEGG or MetaCyc, so a group may be only a fragment of its pathway.

1. Fatty acid biosynthesis (n-C14:1) (FASC141ACP)
   Dodecanoyl-ACP (n-C12:0ACP) + 2 H+ + Malonyl-[acyl-carrier protein] + Nicotinamide adenine dinucleotide phosphate - reduced -> Acyl carrier protein + CO2 + H2O + Nicotinamide adenine dinucleotide phosphate + Cis-tetradec-7-enoyl-[acyl-carrier protein] (n-C14:1)  (cytosol)

2. B-ketoacyl synthetase (octadecanoate) (KAS13), EC 2.3.1.41
   Acetyl-CoA + 23 H+ + 8 Malonyl CoA + 16 Nicotinamide adenine dinucleotide phosphate - reduced -> 8 CO2 + 9 Coenzyme A + 7 H2O + 16 Nicotinamide adenine dinucleotide phosphate + Octadecanoate (n-C18:0)  (cytosol)
   Genes: k141_54_161

3. B-ketoacyl synthetase (n-C18:1) (KAS17)
   Acetyl-CoA + 22 H+ + 8 Malonyl CoA + 15 Nicotinamide adenine dinucleotide phosphate - reduced -> 8 CO2 + 9 Coenzyme A + 7 H2O + 15 Nicotinamide adenine dinucleotide phosphate + Octadecenoate (n-C18:1)  (cytosol)
   Genes: k141_54_161

4. B-ketoacyl synthetase (n-C16:1) (KAS7)
   Acetyl-CoA + 19 H+ + 7 Malonyl CoA + 13 Nicotinamide adenine dinucleotide phosphate - reduced -> 7 CO2 + 8 Coenzyme A + 6 H2O + Hexadecenoate (n-C16:1) + 13 Nicotinamide adenine dinucleotide phosphate  (cytosol)
   Genes: k141_54_161